One carbon pool by folate in Lactobacillus acetotolerans
Subsystem of 1600.0 (lanl/friendlyNets), a genome-scale metabolic model of Lactobacillus acetotolerans. It holds 8 reactions and 5 genes.
The model file names no subsystems; reactions are grouped by the subsystem or pathway that their identifiers have in BiGG, VMH, KEGG or MetaCyc, so a group may be only a fragment of its pathway.

1. 5,10-methylenetetrahydrofolate:NADP+ oxidoreductase (rxn00907_c0), EC 1.5.1.5
   NADP + 5-10-Methylenetetrahydrofolate ⇌ 5-10-Methenyltetrahydrofolate + NADPH  (cytosol)
   Genes: QJD73701.1

2. 5,10-Methenyltetrahydrofolate 5-hydrolase(decyclizing) (rxn01211_c0), EC 3.5.4.9
   H2O + 5-10-Methenyltetrahydrofolate ⇌ H+ + 10-Formyltetrahydrofolate  (cytosol)
   Genes: QJD73701.1

3. S-Aminomethyldihydrolipoylprotein:(6S)-tetrahydrofolate aminomethyltransferase (ammonia-forming) (rxn01652_c0), EC 2.1.2.10
   H2O + 5-10-Methenyltetrahydrofolate ⇌ H+ + 5-Formyltetrahydrofolate  (cytosol)
   Genes: QJD72580.1

4. 5-Formyltetrahydrofolate cyclo-ligase (ADP-forming) (rxn01653_c0), EC 6.3.3.2
   5-Formyltetrahydrofolate + ATP → ADP + Phosphate + 5-10-Methenyltetrahydrofolate  (cytosol)
   Genes: QJD73765.1

5. Formate:tetrahydrofolate ligase (ADP-forming) (rxn00690_c0), EC 6.3.4.3
   Formate + ATP + Tetrahydrofolate → ADP + Phosphate + 10-Formyltetrahydrofolate  (cytosol)
   Genes: QJD73608.1

6. 5,6,7,8-Tetrahydrofolate:NADP+ oxidoreductase (rxn00686_c0), EC 1.5.1.3
   NADP + Tetrahydrofolate ⇌ NADPH + H+ + Dihydrofolate  (cytosol)
   Genes: QJD73498.1

7. Dihydrofolate:NADP+ oxidoreductase (rxn01602_c0), EC 1.5.1.3
   Dihydrofolate + NADP ⇌ Folate + NADPH + H+  (cytosol)
   Genes: QJD73498.1

8. 5-methyltetrahydrofolate:NAD+ oxidoreductase (rxn04954_c0), EC 1.5.1.20
   NADH + H+ + 5-10-Methylenetetrahydrofolate → NAD + 5-Methyltetrahydrofolate  (cytosol)